AGORA 1.03 Bacillus mojavensis RO-H-1 = KCTC3706: genome-scale metabolic model of Bacillus mojavensis RO-H-1 = KCTC3706
AGORA reconstructs the metabolism of human gut microbes semi-automatically (Magnusdottir et al. 2017, PMID 27893703).

The model has 1733 reactions, 1385 metabolites and 1169 genes. Metabolites by compartment: cytosol 1204, extracellular space 181.

Subsystems (reactions, genes):
- Transport, extracellular: 214, 203
- Exchange/demand reaction: 191, 110
- Glycerophospholipid metabolism: 182, 30
- Fatty acid synthesis: 172, 33
- Cell wall biosynthesis: 84, 41
- Nucleotide interconversion: 70, 46
- Valine, leucine, and isoleucine metabolism: 45, 37
- Arginine and proline metabolism: 37, 45
- Glycolysis/gluconeogenesis: 36, 46
- Methionine and cysteine metabolism: 31, 34
- Folate metabolism: 29, 28
- Pentose phosphate pathway: 26, 34
- Glycine, serine, alanine, and threonine metabolism: 25, 31
- Citric acid cycle: 24, 27
- Pyrimidine synthesis: 24, 17
- Starch and sucrose metabolism: 22, 13
- Ubiquinone and other terpenoid-quinone biosynthesis: 21, 14
- NAD metabolism: 19, 18
- Pyruvate metabolism: 18, 26
- Peptide metabolism: 18, 4
- Pentose and glucuronate interconversions: 17, 23
- Histidine metabolism: 17, 25
- Reactions with no subsystem: 17, 25
- Terpenoid backbone biosynthesis: 17, 10
- Butanoate metabolism: 16, 22
- Fructose and mannose metabolism: 15, 20
- Glyoxylate and dicarboxylate metabolism: 15, 18
- Propanoate metabolism: 14, 25
- Purine catabolism: 14, 16
- Vitamin B12 metabolism: 14, 8
- Vitamin B2 metabolism: 14, 16
- Pyrimidine catabolism: 14, 8
- Aminosugar metabolism: 13, 18
- CoA synthesis: 12, 15
- Purine synthesis: 12, 14
- Alanine and aspartate metabolism: 12, 24
- Thiamine metabolism: 12, 14
- Glutamate metabolism: 11, 17
- Tryptophan metabolism: 11, 12
- Phenylalanine metabolism: 11, 20
- Lysine metabolism: 10, 11
- Inositol phosphate metabolism: 9, 6
- Galactose metabolism: 9, 15
- Urea cycle: 9, 10
- Heme synthesis: 9, 13
- Vitamin B6 metabolism: 8, 7
- Fatty acid oxidation: 8, 8
- Biotin metabolism: 8, 10
- Nitrogen metabolism: 7, 8
- Sulfur metabolism: 6, 15
- Plant polysaccharide degradation: 6, 5
- Oxidative phosphorylation: 6, 12
- Unassigned: 6, 7
- Glutathione metabolism: 5, 7
- Naphthalene degradation: 5, 4
- Tyrosine metabolism: 4, 6
- beta-Alanine metabolism: 4, 6
- Nucleotide salvage pathway: 4, 4
- Ascorbate and aldarate metabolism: 4, 4
- Aminobenzoate degradation: 3, 4
- Methane metabolism: 3, 4
- Tetrahydrobiopterin metabolism: 3, 6
- Cholesterol metabolism: 3, 3
- Miscellaneous: 3, 8
- ROS detoxification: 3, 12
- Polycyclic aromatic hydrocarbon degradation: 2, 1
- Others: 2, 2
- Nucleotide sugar metabolism: 2, 2
- tRNA Charging: 2, 2
- Squalene and cholesterol synthesis: 2, 3
- Lipopolysaccharide biosynthesis: 2, 2
- Benzoate degradation: 1, 2
- Taurine and hypotaurine metabolism: 1, 2
- O-Glycan degradation: 1, 2
- Vitamin A metabolism: 1, 3
- Lipoate metabolism: 1, 3
- Carbon fixation in photosynthetic organisms: 1, 1
- Biosynthesis of siderophore group nonribosomal peptides: 1, 1
- Selenoamino acid metabolism: 1, 1
- CoA catabolism: 1, 1
- Bile acid synthesis: 1, 3

Biomass reaction biomass168: 0.0079397 10-Formyltetrahydrofolate + 0.0079397 2-Demethylmenaquinone 8 + 0.0079397 5-Methyltetrahydrofolate + 0.0079397 acyl carrier protein + 0.0018061 Peptidoglycan polymer (n subunits) + 0.0079397 Adenosylcobalamin + 0.0018061 Anteisoheptadecanoyllipoteichoic acid (n=24), linked, unsubstituted + 0.0018061 Anteisoheptadecanoyllipoteichoic acid (n=24), linked, N-acetyl-D-glucosamine + 0.0018061 Anteisoheptadecanoyllipoteichoic acid (n=24), linked, D-alanine substituted + 0.0018061 Anteisoheptadecanoyllipoteichoic acid (n=24), linked, glucose substituted + 0.26756 L-alanine + 0.0079397 S-Adenosyl-L-methionine + 0.1934 L-argininium(1+) + 0.14833 L-asparagine + 0.14833 L-aspartate(1-) + 41.2914 ATP + 0.0079397 calcium(2+) + 0.0079397 Chloride + 0.0085871 cardiolipin (tetraoctadecanoyl, n-C18:0) + 0.0085871 cardiolipin (14-methyl-hexadecanoyl, anteiso-C17) + 0.0085871 cardiolipin (15-methyl-hexadecanoyl, iso-C17) + 0.0079397 Coenzyme A + 0.0079397 Co2+ + 0.026124 CTP + 0.0079397 Cu2+ + 0.056954 L-cysteine + 0.015141 dATP + 0.011735 dCTP + 0.011735 dGTP + DNA replication + 0.015141 dTTP + 0.0079397 Flavin adenine dinucleotide oxidized + 0.0079397 Fe2+ + 0.0079397 Fe3+ + 0.26101 L-glutamine + 0.26101 L-glutamate(1-) + 0.40933 Glycine + 0.0018061 glycerol teichoic acid (n=45), linked, unsubstituted + 0.0018061 glycerol teichoic acid (n=45), linked, D-ala substituted + 0.0018061 glycerol teichoic acid (n=45), linked, glucose substituted + 0.0079397 Reduced glutathione + 0.042403 GTP + 41.257 proton + 0.081948 L-histidine + 0.0018061 Isoheptadecanoyllipoteichoic acid (n=24), linked, unsubstituted + 0.0018061 Isoheptadecanoyllipoteichoic acid (n=24), linked, N-acetyl-D-glucosamine + 0.0018061 Isoheptadecanoyllipoteichoic acid (n=24), linked, D-alanine substituted + 0.0018061 Isoheptadecanoyllipoteichoic acid (n=24), linked, glucose substituted + 0.27043 L-isoleucine + 0.0079397 potassium + 0.34746 L-leucine + 0.3237 L-lysinium(1+) + 0.1135 L-methionine + 0.0079397 magnesium + 0.0079397 Mn2+ + 0.0079397 Menaquinone 8 + 0.0079397 Nicotinamide adenine dinucleotide + 0.0079397 Nicotinamide adenine dinucleotide phosphate + 0.0085871 phosphatidylethanolamine (dioctadecanoyl, n-C18:0) + 0.0085871 Phosphatidylethanolamine (14-methyl-hexadecanoyl, anteiso-C17) + 0.0085871 Phosphatidylethanolamine (15-methyl-hexadecanoyl, iso-C17) + 0.0085871 Phosphatidylglycerol (dioctadecanoyl, n-C18:0) + 0.0085871 Phosphatidylglycerol (14-methyl-hexadecanoyl, anteiso-C17) + 0.0085871 Phosphatidylglycerol (15-methyl-hexadecanoyl, iso-C17) + 0.17619 L-phenylalanine + 0.0079397 Protoheme + 0.16103 L-proline + Protein biosynthesis + 0.0079397 Putrescine + 0.0079397 Pyridoxal 5-phosphate + 0.0079397 Ubiquinone-8 + 0.0079397 Riboflavin + RNA transcription + 0.21675 L-serine + 0.0079397 Siroheme + 0.0079397 sulfate + 0.0079397 Spermidine + 0.0018061 Stearoyllipoteichoic acid (n=24), linked, unsubstituted + 0.0018061 Stearoyllipoteichoic acid (n=24), linked, N-acetyl-D-glucosamine + 0.0018061 Stearoyllipoteichoic acid (n=24), linked, D-alanine substituted + 0.0018061 Stearoyllipoteichoic acid (n=24), linked, glucose substituted + 0.0018061 minor teichoic acid (acetylgalactosamine glucose phosphate, n=30) + 0.0079397 5,6,7,8-Tetrahydrofolate + 0.0079397 Thiamine diphosphate + 0.18684 L-threonine + 0.054496 L-tryptophan + 0.11104 L-tyrosine + 0.0018061 Undecaprenyl diphosphate + 0.028225 UTP + 0.30772 L-valine + 0.0079397 Zinc => 0.0072242 Peptidoglycan polymer (n-1 subunits) + 41.257 ADP + 0.0079397 apoprotein + Produced biomass + 0.0079397 Cobinamide + 0.0079397 5,6-Dimethylbenzimidazole + 45.354 Water + 41.2491 hydrogenphosphate + 0.1849 Diphosphate